AGORA2 Escherichia coli P0301867 11: Alanine and aspartate metabolism
Organism: Escherichia coli P0301867 11
10 reactions and 13 genes.

1. Alanine Racemase, EC 5.1.1.1
   L-alanine ⇌ D-alanine  (cytosol)
   Genes: 1116072.3.1370.peg or 1116072.3.4557.peg

2. D-alanine--D-alanine ligase (EC 6.3.2.4)
   2 D-alanine + ATP → ADP + D-Alanyl-D-alanine + proton + hydrogenphosphate  (cytosol)

3. D-Amino acid dehydrogenase, EC 1.4.99.1
   D-alanine + Flavin adenine dinucleotide oxidized + Water → Flavin adenine dinucleotide reduced + Ammonium + Pyruvate  (cytosol)
   Genes: ECP030186711_RS06955

4. Argininosuccinate Lyase, EC 4.3.2.1
   N(omega)-(L-Arginino)succinate ⇌ L-arginine + Fumarate  (cytosol)
   Genes: 1116072.3.1336_25.peg or 1116072.3.4465_26.peg

5. Argininosuccinate Synthase, EC 6.3.4.5
   L-aspartate + ATP + L-citrulline → AMP + N(omega)-(L-Arginino)succinate + proton + Diphosphate  (cytosol)
   Genes: 1116072.3.3559_23.peg

6. Asparagine Synthase (Glutamine-Hydrolysing), EC 6.3.5.4
   L-aspartate + ATP + L-glutamine + Water → AMP + L-asparagine + L-glutamate + proton + Diphosphate  (cytosol)
   Genes: 1116072.3.778_11.peg

7. L-Asparagine Amidohydrolase / Cyanoamino Acid Metabolism / Nitrogen Metabolism Ec:3.5.1.1 Ec:3.5.1.38
   L-asparagine + Water → L-aspartate + Ammonium  (cytosol)
   Genes: 1116072.3.1989_16.peg or 1116072.3.3221_15.peg

8. asparagine synthetase, EC 6.3.1.1
   L-aspartate + ATP + Ammonium → AMP + L-asparagine + proton + Diphosphate  (cytosol)
   Genes: 1116072.3.4210.peg

9. L-aspartase, EC 4.3.1.1
   L-aspartate → Fumarate + Ammonium  (cytosol)
   Genes: ECP030186711_RS23445

10. Aspartate Transaminase, EC 2.6.1.1
   2-Oxoglutarate + L-aspartate ⇌ L-glutamate + Oxaloacetate  (cytosol)
   Genes: 1116072.3.1123.peg or 1116072.3.5031.peg